A KEGG organism pathway
Organism: Neobacillus oceani (Prokaryotes > Bacteria > Bacilli > Neobacillus)
Genes are placed on KEGG's reference pathway by orthology. The organism may not use every step.
Only part of this genome's gene assignments is listed here. (part 4 of 4)

[Further reactions]
  Itaconate <=> Itaconyl-CoA. ATP + Itaconate + CoA <=> ADP + Orthophosphate + Itaconyl-CoA (R02404, EC 6.2.1.5). Catalysed by succinyl-CoA synthetase alpha subunit: sucD; succinyl-CoA synthetase beta subunit: sucC.
  Glycerone phosphate <=> Methylglyoxal. Glycerone phosphate <=> Methylglyoxal + Orthophosphate (R01016, EC 4.2.3.3). Catalysed by methylglyoxal synthase: mgsA (V1499_13685).
  GTP <=> Guanosine 3'-diphosphate 5'-triphosphate. ATP + GTP <=> AMP + Guanosine 3'-diphosphate 5'-triphosphate (R00429, EC 2.7.6.5). Catalysed by GTP diphosphokinase / guanosine-3',5'-bis(diphosphate) 3'-diphosphatase: V1499_15480.
  Guanosine 3',5'-bis(diphosphate) <=> GDP. Guanosine 3',5'-bis(diphosphate) + H2O <=> GDP + Diphosphate (R00336, EC 3.1.7.2). Catalysed by GTP diphosphokinase / guanosine-3',5'-bis(diphosphate) 3'-diphosphatase: V1499_15480.
  GDP <=> GTP. GTP + Pyruvate <=> GDP + Phosphoenolpyruvate (R00430, EC 2.7.1.40). Catalysed by pyruvate kinase: pyk.
  Guanine <=> GMP. GMP + Diphosphate <=> Guanine + 5-Phospho-alpha-D-ribose 1-diphosphate (R01229, EC 2.4.2.8). Catalysed by hypoxanthine phosphoribosyltransferase: hpt (V1499_00445).
  Xanthine <=> Xanthosine 5'-phosphate. Xanthosine 5'-phosphate + Diphosphate <=> Xanthine + 5-Phospho-alpha-D-ribose 1-diphosphate (R02142, EC 2.4.2.8). Catalysed by hypoxanthine phosphoribosyltransferase: hpt.
  Xanthosine <=> Xanthine. Xanthosine + Orthophosphate <=> Xanthine + alpha-D-Ribose 1-phosphate (R02297, EC 2.4.2.1). Catalysed by purine-nucleoside phosphorylase: deoD.
  Deoxyguanosine <=> dGMP. ATP + Deoxyguanosine <=> ADP + dGMP (R01967, EC 2.7.1.113). Catalysed by deoxyguanosine kinase: V1499_00160.
  Deoxyguanosine <=> Guanine. Deoxyguanosine + Orthophosphate <=> Guanine + 2-Deoxy-D-ribose 1-phosphate (R01969, EC 2.4.2.1). Catalysed by purine-nucleoside phosphorylase: deoD.
  Tetrahydrofolate <=> 10-Formyltetrahydrofolate. L-Methionyl-tRNA + 10-Formyltetrahydrofolate <=> Tetrahydrofolate + N-Formylmethionyl-tRNA (R03940, EC 2.1.2.9). Catalysed by methionyl-tRNA formyltransferase: fmt (V1499_09140).
  Tetrahydrofolate <=> 5,10-Methenyltetrahydrofolate. 5'-Phosphoribosylglycinamide + 5,10-Methenyltetrahydrofolate + H2O <=> 5'-Phosphoribosyl-N-formylglycinamide + Tetrahydrofolate (R04326, EC 2.1.2.2). Catalysed by phosphoribosylglycinamide formyltransferase 1: purN.
  Adenosine <=> Adenine. Adenosine + Orthophosphate <=> Adenine + alpha-D-Ribose 1-phosphate (R01561, EC 2.4.2.1). Catalysed by purine-nucleoside phosphorylase: deoD.
  dATP <=> dADP. dATP + Pyruvate <=> dADP + Phosphoenolpyruvate (R01138, EC 2.7.1.40). Catalysed by pyruvate kinase: pyk.
  Deoxyadenosine <=> Adenine. Deoxyadenosine + Orthophosphate <=> Adenine + 2-Deoxy-D-ribose 1-phosphate (R02557, EC 2.4.2.1). Catalysed by purine-nucleoside phosphorylase: deoD.
  L-Methionine <=> Methanethiol. L-Methionine + H2O <=> Methanethiol + Ammonia + 2-Oxobutanoate (R00654, EC 4.4.1.11). Catalysed by methionine-gamma-lyase: megL (V1499_16350).
  Hypoxanthine <=> Deoxyinosine. Deoxyinosine + Orthophosphate <=> Hypoxanthine + 2-Deoxy-D-ribose 1-phosphate (R02748, EC 2.4.2.1). Catalysed by purine-nucleoside phosphorylase: deoD.
  IMP <=> Hypoxanthine. IMP + Diphosphate <=> Hypoxanthine + 5-Phospho-alpha-D-ribose 1-diphosphate (R01132, EC 2.4.2.8). Catalysed by hypoxanthine phosphoribosyltransferase: hpt.
  IMP <=> GMP. IMP + Ammonia + NADP+ <=> GMP + NADPH + H+ (R01134, EC 1.7.1.7). Catalysed by GMP reductase: guaC (V1499_18845).
  Dimethylallyl diphosphate <=> tRNA containing 6-isopentenyladenosine. Dimethylallyl diphosphate + tRNA adenine <=> Diphosphate + tRNA containing 6-isopentenyladenosine (R01122, EC 2.5.1.75). Catalysed by tRNA dimethylallyltransferase: miaA (V1499_09740).
  2-Oxobutanoate <=> Propanoyl-CoA. 2-Oxobutanoate + CoA <=> Propanoyl-CoA + Formate (R06987, EC 2.3.1.54). Catalysed by formate C-acetyltransferase: pflB.
  beta-D-Glucose <=> beta-D-Glucose 6-phosphate. ATP + beta-D-Glucose <=> ADP + beta-D-Glucose 6-phosphate (R01600, EC 2.7.1.2). Catalysed by glucokinase: V1499_14795, V1499_18560.
  alpha-D-Glucose 6-phosphate <=> alpha-D-Glucose. Protein N(pi)-phospho-L-histidine + D-Glucose <=> Protein histidine + alpha-D-Glucose 6-phosphate (R02738, EC 2.7.1.199). Catalysed by sugar PTS system EIIA component: V1499_13205.
  CMP <=> Cytidine. ATP + Cytidine <=> ADP + CMP (R00513, EC 2.7.1.48). Catalysed by uridine kinase: udk (V1499_15345).
  CMP <=> Cytidine. UTP + Cytidine <=> UDP + CMP (R00516). Catalysed by uridine kinase: udk.
  CMP <=> Cytidine. GTP + Cytidine <=> GDP + CMP (R00517, EC 2.7.1.48). Catalysed by uridine kinase: udk.
  CMP <=> Cytidine. dATP + Cytidine <=> dADP + CMP (R01548). Catalysed by uridine kinase: udk.
  CMP <=> Cytidine. dGTP + Cytidine <=> dGDP + CMP (R02091). Catalysed by uridine kinase: udk.
  CMP <=> Cytidine. dCTP + Cytidine <=> dCDP + CMP (R02371). Catalysed by uridine kinase: udk.
  CMP <=> Cytidine. dUTP + Cytidine <=> dUDP + CMP (R02372). Catalysed by uridine kinase: udk.
  CDP <=> CMP. ATP + CMP <=> ADP + CDP (R00512, EC 2.7.4.25). Catalysed by CMP/dCMP kinase: cmk (V1499_13870).
  dUDP <=> dUMP. ATP + dUMP <=> ADP + dUDP (R02098, EC 2.7.4.9). Catalysed by dTMP kinase: tmk.
  D-Lysine <=> 6-Amino-2-oxohexanoate. D-Lysine + 2-Oxo acid <=> 6-Amino-2-oxohexanoate + D-Amino acid (R02851, EC 2.6.1.21). Catalysed by D-alanine transaminase: dat.
  L-Serine <=> 5,10-Methylenetetrahydromethanopterin. L-Serine + 5,6,7,8-Tetrahydromethanopterin <=> 5,10-Methylenetetrahydromethanopterin + Glycine + H2O (R09099, EC 2.1.2.1). Catalysed by glycine hydroxymethyltransferase: glyA.
  Uroporphyrinogen I <=> Coproporphyrinogen I. Uroporphyrinogen I <=> Coproporphyrinogen I + 4 CO2 (R04972, EC 4.1.1.37). Catalysed by uroporphyrinogen decarboxylase: hemE.
  Heme <=> Heme O. Heme + H2O + trans,trans-Farnesyl diphosphate <=> Heme O + Diphosphate (R07411, EC 2.5.1.141). Catalysed by heme o synthase: cyoE (V1499_08705), cyoE (V1499_17805).
  Hydroxyproline <=> L-1-Pyrroline-3-hydroxy-5-carboxylate. Hydroxyproline + NAD+ <=> L-1-Pyrroline-3-hydroxy-5-carboxylate + NADH + H+ (R03291, EC 1.5.1.2). Catalysed by pyrroline-5-carboxylate reductase: proC.
  Hydroxyproline <=> L-1-Pyrroline-3-hydroxy-5-carboxylate. Hydroxyproline + NADP+ <=> L-1-Pyrroline-3-hydroxy-5-carboxylate + NADPH + H+ (R03293, EC 1.5.1.2). Catalysed by pyrroline-5-carboxylate reductase: proC.
  UMP <=> Uracil. UMP + Diphosphate <=> Uracil + 5-Phospho-alpha-D-ribose 1-diphosphate (R00966, EC 2.4.2.9). Catalysed by uracil phosphoribosyltransferase: upp (V1499_21650); pyrimidine operon attenuation protein / uracil phosphoribosyltransferase: pyrR (V1499_09045).
  UMP <=> Uridine. UTP + Uridine <=> UDP + UMP (R00967). Catalysed by uridine kinase: udk.
  UMP <=> Uridine. GTP + Uridine <=> GDP + UMP (R00968, EC 2.7.1.48). Catalysed by uridine kinase: udk.
  UMP <=> Uridine. ITP + Uridine <=> IDP + UMP (R00970). Catalysed by uridine kinase: udk.
  UMP <=> Uridine. dGTP + Uridine <=> dGDP + UMP (R01880). Catalysed by uridine kinase: udk.
  UMP <=> Uridine. dTTP + Uridine <=> dTDP + UMP (R02097). Catalysed by uridine kinase: udk.
  UMP <=> Uridine. dCTP + Uridine <=> dCDP + UMP (R02327). Catalysed by uridine kinase: udk.
  UMP <=> Uridine. dUTP + Uridine <=> dUDP + UMP (R02332). Catalysed by uridine kinase: udk.
  Thiamin diphosphate <=> Thiamin monophosphate. Thiamin diphosphate + H2O <=> Thiamin monophosphate + Orthophosphate (R00615, EC 3.6.1.-). Catalysed by ribosome biogenesis GTPase / thiamine phosphate phosphatase: rsgA.
  Links Menaquinol and Menaquinone. 2 Menaquinol + Oxygen + n H+ <=> 2 Menaquinone + 2 H2O + n H+ (R09492, EC 7.1.1.5). Catalysed by cytochrome aa3-600 menaquinol oxidase subunit III: qoxC (V1499_10180); cytochrome aa3-600 menaquinol oxidase subunit IV: qoxD (V1499_10175).
  Menaquinone <=> Menaquinol. Menaquinone + H+ + NADH <=> Menaquinol + NAD+ (R02964, EC 1.6.5.2). Catalysed by NAD(P)H dehydrogenase (quinone): wrbA (V1499_04535), wrbA (V1499_20495).
  UDP-N-acetylmuramoyl-L-alanyl-D-glutamyl-6-carboxy-L-lysyl-D-alanyl-D-alanine <=> Undecaprenyl-diphospho-N-acetylmuramoyl-L-alanyl-D-glutamyl-meso-2,6-diaminopimeloyl-D-alanyl-D-alanine. UDP-N-acetylmuramoyl-L-alanyl-D-glutamyl-6-carboxy-L-lysyl-D-alanyl-D-alanine + di-trans,poly-cis-Undecaprenyl phosphate <=> UMP + Undecaprenyl-diphospho-N-acetylmuramoyl-L-alanyl-D-glutamyl-meso-2,6-diaminopimeloyl-D-alanyl-D-alanine (R05630, EC 2.7.8.13). Catalysed by phospho-N-acetylmuramoyl-pentapeptide-transferase: mraY (V1499_08930).
  Undecaprenyl-diphospho-N-acetylmuramoyl-L-alanyl-D-glutamyl-meso-2,6-diaminopimeloyl-D-alanyl-D-alanine <=> Undecaprenyl-diphospho-N-acetylmuramoyl-(N-acetylglucosamine)-L-alanyl-D-glutamyl-meso-2,6-diaminopimeloyl-D-alanyl-D-alanine. Undecaprenyl-diphospho-N-acetylmuramoyl-L-alanyl-D-glutamyl-meso-2,6-diaminopimeloyl-D-alanyl-D-alanine + UDP-N-acetyl-alpha-D-glucosamine <=> Undecaprenyl-diphospho-N-acetylmuramoyl-(N-acetylglucosamine)-L-alanyl-D-glutamyl-meso-2,6-diaminopimeloyl-D-alanyl-D-alanine + UDP (R05032, EC 2.4.1.227). Catalysed by UDP-N-acetylglucosamine--N-acetylmuramyl-(pentapeptide) pyrophosphoryl-undecaprenol N-acetylglucosamine transferase: V1499_10860.
  Sucrose <=> D-Glucose + D-Fructose. Sucrose + H2O <=> D-Fructose + D-Glucose (R00801, EC 3.2.1.26). Catalysed by beta-fructofuranosidase: V1499_22350.
  Cellobiose <=> D-Glucose. Cellobiose + H2O <=> 2 D-Glucose (R00306, EC 3.2.1.21). Catalysed by beta-glucosidase: V1499_22645.
  Cellodextrin <=> Cellobiose. Cellodextrin + (n-2) H2O <=> (n-2) D-Glucose + Cellobiose (R02887, EC 3.2.1.21). Catalysed by beta-glucosidase: V1499_22645.
  beta-D-Glucoside <=> D-Glucose. beta-D-Glucoside + H2O <=> D-Glucose + ROH (R03527, EC 3.2.1.21). Catalysed by beta-glucosidase: V1499_22645.
  L-Formylkynurenine <=> Formylanthranilate. L-Formylkynurenine + H2O <=> Formylanthranilate + L-Alanine (R03936, EC 3.7.1.3). Catalysed by kynureninase: kynU.
  Anthranilate <=> L-Kynurenine. L-Kynurenine + H2O <=> Anthranilate + L-Alanine (R00987, EC 3.7.1.3). Catalysed by kynureninase: kynU.
  Nicotinate D-ribonucleoside <=> Nicotinate. Nicotinate D-ribonucleoside + Orthophosphate <=> Nicotinate + alpha-D-Ribose 1-phosphate + H+ (R02295, EC 2.4.2.1). Catalysed by purine-nucleoside phosphorylase: deoD.
  dGDP <=> dGTP. dGTP + Pyruvate <=> dGDP + Phosphoenolpyruvate (R01858, EC 2.7.1.40). Catalysed by pyruvate kinase: pyk.
  dGDP <=> dGMP. ATP + dGMP <=> ADP + dGDP (R02090, EC 2.7.4.8). Catalysed by guanylate kinase: gmk.
  dCDP <=> dCMP. ATP + dCMP <=> ADP + dCDP (R01665, EC 2.7.4.25). Catalysed by CMP/dCMP kinase: cmk.
  L-Alanine <=> Pyruvate. L-Alanine + NAD+ + H2O <=> Pyruvate + Ammonia + NADH + H+ (R00396, EC 1.4.1.1). Catalysed by alanine dehydrogenase: ald (V1499_04690), ald (V1499_16220).
  2,3-Dihydroxytoluene <=> 2-Hydroxy-6-keto-2,4-heptadienoate. 2,3-Dihydroxytoluene + Oxygen <=> 2-Hydroxy-6-keto-2,4-heptadienoate (R04089, EC 1.13.11.2). Catalysed by catechol 2,3-dioxygenase: V1499_06095.
  Formate <=> CO2. Formate + NAD+ <=> H+ + CO2 + NADH (R00519, EC 1.17.1.9). Catalysed by formate dehydrogenase major subunit: fdhF (V1499_17140), fdnG (V1499_21995).
  D-Arginine <=> 5-Guanidino-2-oxopentanoate. D-Arginine + 2-Oxo acid <=> 5-Guanidino-2-oxopentanoate + D-Amino acid (R02924, EC 2.6.1.21). Catalysed by D-alanine transaminase: dat.
  Indole <=> L-Tryptophan. L-Serine + Indole <=> L-Tryptophan + H2O (R00674, EC 4.2.1.20). Catalysed by tryptophan synthase alpha chain: trpA.
  Pyridoxamine phosphate <=> Pyridoxamine. ATP + Pyridoxamine <=> ADP + Pyridoxamine phosphate (R02493, EC 2.7.1.35). Catalysed by pyridoxine kinase: pdxK.
  D-Gluconic acid <=> 6-Phospho-D-gluconate. ATP + D-Gluconic acid <=> ADP + 6-Phospho-D-gluconate (R01737, EC 2.7.1.12). Catalysed by gluconokinase: gntK (V1499_19635).
  O-Phospho-L-serine <=> L-Cysteine. O-Phospho-L-serine + Hydrogen sulfide <=> L-Cysteine + Orthophosphate (R07274, EC 2.5.1.47). Catalysed by cysteine synthase: cysK.
  Thymidine <=> dTMP. ATP + Thymidine <=> ADP + dTMP (R01567, EC 2.7.1.21). Catalysed by thymidine kinase: V1499_21730.
  (S)-Ureidoglycine <=> (S)-Ureidoglycolate. (S)-Ureidoglycine + H2O <=> (S)-Ureidoglycolate + Ammonia (R05554, EC 3.5.3.26). Catalysed by (S)-ureidoglycine aminohydrolase: allE (V1499_07560), allE (V1499_20505).
  (S)-Ureidoglycolate <=> Oxalureate. (S)-Ureidoglycolate + NAD+ <=> Oxalureate + NADH + H+ (R02935, EC 1.1.1.350). Catalysed by ureidoglycolate dehydrogenase (NAD+): allD (V1499_07565), allD (V1499_07570), allD (V1499_20510).
  (S)-Ureidoglycolate <=> Oxalureate. (S)-Ureidoglycolate + NADP+ <=> Oxalureate + NADPH + H+ (R02936, EC 1.1.1.154). Catalysed by ureidoglycolate dehydrogenase (NAD+): allD.
  Naringenin <=> Naringenin 7-O-beta-D-glucoside. Naringenin 7-O-beta-D-glucoside + H2O <=> Naringenin + beta-D-Glucose (R13081, EC 3.2.1.21). Catalysed by beta-glucosidase: V1499_22645.
  (S)-4-Hydroxymandelonitrile <=> Dhurrin. Dhurrin + H2O <=> (S)-4-Hydroxymandelonitrile + beta-D-Glucose (R10035, EC 3.2.1.21). Catalysed by beta-glucosidase: V1499_22645.
  Propanoate <=> Propanoyl-CoA. ATP + Propanoate + CoA <=> AMP + Diphosphate + Propanoyl-CoA (R00925, EC 6.2.1.1). Catalysed by acetyl-CoA synthetase: mbcS, acsA.
  D-Tagatose 6-phosphate <=> D-Tagatose 1,6-bisphosphate. D-Tagatose 6-phosphate + ATP <=> D-Tagatose 1,6-bisphosphate + ADP (R03236, EC 2.7.1.11). Catalysed by 6-phosphofructokinase 1: pfkA.
  D-Tagatose 6-phosphate <=> D-Tagatose 1,6-bisphosphate. CTP + D-Tagatose 6-phosphate <=> CDP + D-Tagatose 1,6-bisphosphate (R03237, EC 2.7.1.11). Catalysed by 6-phosphofructokinase 1: pfkA.
  D-Tagatose 6-phosphate <=> D-Tagatose 1,6-bisphosphate. UTP + D-Tagatose 6-phosphate <=> UDP + D-Tagatose 1,6-bisphosphate (R03238, EC 2.7.1.11). Catalysed by 6-phosphofructokinase 1: pfkA.
  D-Tagatose 6-phosphate <=> D-Tagatose 1,6-bisphosphate. ITP + D-Tagatose 6-phosphate <=> IDP + D-Tagatose 1,6-bisphosphate (R03239, EC 2.7.1.11). Catalysed by 6-phosphofructokinase 1: pfkA.
  Lactose <=> alpha-D-Glucose + D-Galactose. Lactose + H2O <=> alpha-D-Glucose + D-Galactose (R01678, EC 3.2.1.23). Catalysed by evolved beta-galactosidase subunit alpha: ebgA (V1499_18420).
  Raffinose <=> Melibiose. Raffinose + H2O <=> Melibiose + D-Fructose (R02410, EC 3.2.1.26). Catalysed by beta-fructofuranosidase: V1499_22350.
  Stachyose <=> D-Gal alpha 1->6D-Gal alpha 1->6D-Glucose. Stachyose + H2O <=> D-Gal alpha 1->6D-Gal alpha 1->6D-Glucose + D-Fructose (R03635, EC 3.2.1.26). Catalysed by beta-fructofuranosidase: V1499_22350.
  sn-Glycerol 3-phosphate <=> Glycerol. ATP + Glycerol <=> ADP + sn-Glycerol 3-phosphate (R00847, EC 2.7.1.30). Catalysed by glycerol kinase: glpK (V1499_20235).
  Diglucosyldiacylglycerol <=> Glycerophosphoglycoglycerolipid. Phosphatidylglycerol + Diglucosyldiacylglycerol <=> 1,2-Diacyl-sn-glycerol + Glycerophosphoglycoglycerolipid (R05081, EC 2.7.8.20). Catalysed by lipoteichoic acid synthase: V1499_03515, V1499_06585.
  alpha-Kojibiosyldiacylglycerol <=> Glycerophosphoglycoglycerolipid. Phosphatidylglycerol + alpha-Kojibiosyldiacylglycerol <=> 1,2-Diacyl-sn-glycerol + Glycerophosphoglycoglycerolipid (R10849, EC 2.7.8.20). Catalysed by lipoteichoic acid synthase: V1499_03515, V1499_06585.
  N-Acetyl-D-glucosamine 6-phosphate <=> D-Glucosamine 6-phosphate. N-Acetyl-D-glucosamine 6-phosphate + H2O <=> D-Glucosamine 6-phosphate + Acetate (R02059, EC 3.5.1.25). Catalysed by N-acetylglucosamine-6-phosphate deacetylase: nagA (V1499_20715).
  N-Acetyl-D-glucosamine 6-phosphate <=> N-Acetyl-D-mannosamine 6-phosphate (R02087, EC 5.1.3.9). Catalysed by N-acylglucosamine-6-phosphate 2-epimerase: V1499_11460.
  N-Acetyl-D-glucosamine 6-phosphate <=> N-Acetylmuramic acid 6-phosphate. (R)-Lactate + N-Acetyl-D-glucosamine 6-phosphate <=> N-Acetylmuramic acid 6-phosphate + H2O (R08555, EC 4.2.1.126). Catalysed by N-acetylmuramic acid 6-phosphate etherase: murQ (V1499_05020).
  CDP-diacylglycerol <=> Phosphatidylglycerophosphate. CDP-diacylglycerol + sn-Glycerol 3-phosphate <=> CMP + Phosphatidylglycerophosphate (R01801, EC 2.7.8.5). Catalysed by CDP-diacylglycerol---glycerol-3-phosphate 3-phosphatidyltransferase: pgsA (V1499_09615).
  D-Glucose 6-phosphate <=> D-Glucose. ATP + D-Glucose <=> ADP + D-Glucose 6-phosphate (R00299, EC 2.7.1.2). Catalysed by glucokinase: V1499_14795, V1499_18560.
  D-Ornithine <=> 5-Amino-2-oxopentanoic acid. D-Ornithine + 2-Oxo acid <=> 5-Amino-2-oxopentanoic acid + D-Amino acid (R02459, EC 2.6.1.21). Catalysed by D-alanine transaminase: dat.
  Peptide <=> L-Proline. Peptide + H2O <=> L-Proline + Peptide (R00135, EC 3.4.11.5). Catalysed by proline iminopeptidase: V1499_14250.
  L-Asparagine <=> L-Aspartate. ATP + L-Aspartate + L-Glutamine + H2O <=> AMP + Diphosphate + L-Asparagine + L-Glutamate (R00578, EC 6.3.5.4). Catalysed by asparagine synthase (glutamine-hydrolysing): asnB (V1499_16630).
  ITP <=> IDP. ITP + H2O <=> IDP + Orthophosphate (R00719, EC 3.6.1.73). Catalysed by inosine/xanthosine triphosphatase: V1499_16450.
  ITP <=> IDP. ATP + IDP <=> ADP + ITP (R00722, EC 2.7.4.6). Catalysed by nucleoside-diphosphate kinase: ndk.
  D-Ribose <=> D-Ribose 5-phosphate. ATP + D-Ribose <=> ADP + D-Ribose 5-phosphate (R01051, EC 2.7.1.15). Catalysed by ribokinase: rbsK (V1499_03130), rbsK (V1499_17170).
  Acyl-[acyl-carrier protein] <=> trans-2,3-Dehydroacyl-[acyl-carrier protein]. Acyl-[acyl-carrier protein] + NADP+ <=> trans-2,3-Dehydroacyl-[acyl-carrier protein] + NADPH + H+ (R01404, EC 1.3.1.10, 1.3.1.104). Catalysed by enoyl-[acyl-carrier protein] reductase I: fabI; enoyl-[acyl-carrier protein] reductase III: fabL.
  Butanoylphosphate <=> Butanoic acid. ATP + Butanoic acid <=> ADP + Butanoylphosphate (R01688, EC 2.7.2.7). Catalysed by butyrate kinase: buk (V1499_02315), buk (V1499_14410).
  Butanoic acid <=> Butanoyl-CoA. Butanoyl-CoA + Acetate <=> Butanoic acid + Acetyl-CoA (R01179, EC 2.8.3.8). Catalysed by acetate CoA/acetoacetate CoA-transferase alpha subunit: atoD.
  O-Acetyl-L-homoserine <=> L-Homoserine. Acetyl-CoA + L-Homoserine <=> CoA + O-Acetyl-L-homoserine (R01776, EC 2.3.1.31). Catalysed by homoserine O-acetyltransferase/O-succinyltransferase: metX.
  (S)-Lactaldehyde <=> Methylglyoxal. (S)-Lactaldehyde + NADP+ <=> Methylglyoxal + NADPH + H+ (R02260, EC 1.1.1.283). Catalysed by methylglyoxal/glyoxal reductase: V1499_10590.
  Nicotinamide-beta-riboside <=> Nicotinamide. Nicotinamide-beta-riboside + Orthophosphate <=> Nicotinamide + alpha-D-Ribose 1-phosphate (R02294, EC 2.4.2.1). Catalysed by purine-nucleoside phosphorylase: deoD.
  Nicotinamide D-ribonucleotide <=> NAD+. ATP + Nicotinamide D-ribonucleotide <=> Diphosphate + NAD+ (R00137, EC 2.7.7.18). Catalysed by nicotinate-nucleotide adenylyltransferase: V1499_15225.
  Deoxyuridine <=> dUMP. ATP + Deoxyuridine <=> ADP + dUMP (R02099, EC 2.7.1.21). Catalysed by thymidine kinase: V1499_21730.
  Deoxyuridine <=> Uracil. Deoxyuridine + Orthophosphate <=> Uracil + 2-Deoxy-D-ribose 1-phosphate (R02484, EC 2.4.2.1). Catalysed by purine-nucleoside phosphorylase: deoD.
  2-Deoxy-D-ribose 5-phosphate <=> D-Glyceraldehyde 3-phosphate. 2-Deoxy-D-ribose 5-phosphate <=> D-Glyceraldehyde 3-phosphate + Acetaldehyde (R01066, EC 4.1.2.4). Catalysed by deoxyribose-phosphate aldolase: deoC (V1499_04270).
  2-Deoxy-D-ribose 5-phosphate <=> Deoxyribose. 2-Deoxy-D-ribose 5-phosphate + ADP <=> Deoxyribose + ATP (R02750, EC 2.7.1.15). Catalysed by ribokinase: rbsK.
  UDP-N-acetylmuramoyl-L-alanine <=> UDP-N-acetylmuramoyl-L-alanyl-D-glutamate. ATP + UDP-N-acetylmuramoyl-L-alanine + D-Glutamate <=> ADP + Orthophosphate + UDP-N-acetylmuramoyl-L-alanyl-D-glutamate (R02783, EC 6.3.2.9). Catalysed by UDP-N-acetylmuramoylalanine--D-glutamate ligase: murD (V1499_08935).
  UDPMurNAc(oyl-L-Ala-D-gamma-Glu-L-Lys-D-Ala-D-Ala) <=> MurAc(oyl-L-Ala-D-gamma-Glu-L-Lys-D-Ala-D-Ala)-diphospho-undecaprenol. UDPMurNAc(oyl-L-Ala-D-gamma-Glu-L-Lys-D-Ala-D-Ala) + di-trans,poly-cis-Undecaprenyl phosphate <=> UMP + MurAc(oyl-L-Ala-D-gamma-Glu-L-Lys-D-Ala-D-Ala)-diphospho-undecaprenol (R05629, EC 2.7.8.13). Catalysed by phospho-N-acetylmuramoyl-pentapeptide-transferase: mraY.
  MurAc(oyl-L-Ala-D-gamma-Glu-L-Lys-D-Ala-D-Ala)-diphospho-undecaprenol <=> Undecaprenyl-diphospho-N-acetylmuramoyl-(N-acetylglucosamine)-L-alanyl-gamma-D-glutamyl-L-lysyl-D-alanyl-D-alanine. MurAc(oyl-L-Ala-D-gamma-Glu-L-Lys-D-Ala-D-Ala)-diphospho-undecaprenol + UDP-N-acetyl-alpha-D-glucosamine <=> Undecaprenyl-diphospho-N-acetylmuramoyl-(N-acetylglucosamine)-L-alanyl-gamma-D-glutamyl-L-lysyl-D-alanyl-D-alanine + UDP (R05662, EC 2.4.1.227). Catalysed by UDP-N-acetylglucosamine--N-acetylmuramyl-(pentapeptide) pyrophosphoryl-undecaprenol N-acetylglucosamine transferase: V1499_10860.
  Pantetheine <=> Pantetheine 4'-phosphate. ATP + Pantetheine <=> ADP + Pantetheine 4'-phosphate (R02971, EC 2.7.1.33). Catalysed by type II pantothenate kinase: coaW.
  2',3'-Cyclic AMP <=> 3'-AMP. 2',3'-Cyclic AMP + H2O <=> 3'-AMP (R03537, EC 3.1.4.16). Catalysed by 2',3'-cyclic-nucleotide 2'-phosphodiesterase: V1499_09635.
  2',3'-Cyclic UMP <=> 3'-UMP. 2',3'-Cyclic UMP + H2O <=> 3'-UMP (R03538, EC 3.1.4.16). Catalysed by 2',3'-cyclic-nucleotide 2'-phosphodiesterase: V1499_09635.
  Carbamate <=> Carbamoyl phosphate. ATP + Carbamate <=> ADP + Carbamoyl phosphate (R01395, EC 6.3.5.5). Catalysed by carbamoyl-phosphate synthase large subunit: carB.
  D-Allose 6-phosphate <=> D-Allulose 6-phosphate (R09030, EC 5.3.1.6). Catalysed by ribose 5-phosphate isomerase B: rpiB.
  Hydrogen selenide <=> Selenophosphoric acid. ATP + Hydrogen selenide + H2O <=> AMP + Selenophosphoric acid + Orthophosphate (R03595, EC 2.7.9.3). Catalysed by selenide, water dikinase: selD (V1499_12290).
  Selenophosphoric acid <=> L-Selenocysteinyl-tRNA(Sec). L-Seryl-tRNA(Sec) + Selenophosphoric acid <=> L-Selenocysteinyl-tRNA(Sec) + Orthophosphate (R08219, EC 2.9.1.1). Catalysed by L-seryl-tRNA(Ser) seleniumtransferase: selA (V1499_12300).
  Phylloquinone <=> Phylloquinol. Phylloquinone + NADH + H+ <=> Phylloquinol + NAD+ (R03816, EC 1.6.5.2). Catalysed by NAD(P)H dehydrogenase (quinone): wrbA.
  Glutaminyl-tRNA <=> L-Glutamyl-tRNA(Gln). Glutaminyl-tRNA + L-Glutamate + Orthophosphate + ADP <=> L-Glutamyl-tRNA(Gln) + L-Glutamine + ATP + H2O (R03905, EC 6.3.5.7). Catalysed by aspartyl-tRNA(Asn)/glutamyl-tRNA(Gln) amidotransferase subunit B: gatB (V1499_01745); aspartyl-tRNA(Asn)/glutamyl-tRNA(Gln) amidotransferase subunit C: gatC (V1499_01735).
  L-Glutamyl-tRNA(Gln) <=> L-Glutamate. ATP + L-Glutamate + tRNA(Gln) <=> AMP + Diphosphate + L-Glutamyl-tRNA(Gln) (R03651, EC 6.1.1.24). Catalysed by nondiscriminating glutamyl-tRNA synthetase: gltX.
  2',3'-Cyclic CMP <=> 3'-CMP. 2',3'-Cyclic CMP + H2O <=> 3'-CMP (R03929, EC 3.1.4.16). Catalysed by 2',3'-cyclic-nucleotide 2'-phosphodiesterase: V1499_09635.
  L-Selenocystathionine <=> Selenohomocysteine. L-Selenocystathionine + H2O <=> Selenohomocysteine + Ammonia + Pyruvate (R04941, EC 4.4.1.13). Catalysed by cysteine-S-conjugate beta-lyase: V1499_17310.
  L-Selenomethionine <=> Methaneselenol. L-Selenomethionine + H2O <=> Methaneselenol + Ammonia + 2-Oxobutanoate (R04770, EC 4.4.1.11). Catalysed by methionine-gamma-lyase: megL.
  L-Selenomethionine <=> Selenomethionyl-tRNA(Met). ATP + L-Selenomethionine + tRNA(Met) <=> AMP + Diphosphate + Selenomethionyl-tRNA(Met) (R04773, EC 6.1.1.10). Catalysed by methionyl-tRNA synthetase: metG (V1499_00285).
  2',3'-Cyclic GMP <=> Guanosine 3'-phosphate. 2',3'-Cyclic GMP + H2O <=> Guanosine 3'-phosphate (R05135, EC 3.1.4.16). Catalysed by 2',3'-cyclic-nucleotide 2'-phosphodiesterase: V1499_09635.
  4-Chlorocatechol <=> 5-Chloro-2-hydroxymuconic semialdehyde. 4-Chlorocatechol + Oxygen <=> 5-Chloro-2-hydroxymuconic semialdehyde (R05406, EC 1.13.11.2). Catalysed by catechol 2,3-dioxygenase: V1499_06095.
  Linamarin <=> Acetone cyanohydrin. Linamarin + H2O <=> Acetone cyanohydrin + beta-D-Glucose (R10040, EC 3.2.1.21). Catalysed by beta-glucosidase: V1499_22645.
  (S)-2-Aminobutanoate <=> 2-Oxobutanoate. (S)-2-Aminobutanoate + 2-Oxoglutarate <=> 2-Oxobutanoate + L-Glutamate (R10991, EC 2.6.1.42). Catalysed by branched-chain amino acid aminotransferase: ilvE.
  Acyl-[acyl-carrier protein] <=> Acyl phosphate. Acyl-[acyl-carrier protein] + Orthophosphate <=> Acyl phosphate + Acyl-carrier protein (R12240, EC 2.3.1.274). Catalysed by phosphate acyltransferase: plsX (V1499_09220).
  Daidzin <=> Daidzein. Daidzin + H2O <=> Daidzein + beta-D-Glucose (R13051, EC 3.2.1.21). Catalysed by beta-glucosidase: V1499_22645.
  Acyl-[acyl-carrier protein] + Malonyl-[acyl-carrier protein] <=> 3-Oxoacyl-[acyl-carrier protein] + CO2 + Acyl-carrier protein (R02768, EC 2.3.1.179). Catalysed by 3-oxoacyl-[acyl-carrier-protein] synthase II: fabF.

[Other genes on the map]
  atpB (V1499_21625): F-type H+-transporting ATPase subunit a [K02108]
  atpE (V1499_21620): F-type H+-transporting ATPase subunit c [K02110]
  atpA (V1499_21605): F-type H+/Na+-transporting ATPase subunit alpha [K02111; EC 7.1.2.2, 7.2.2.1]
  V1499_21600: F0F1 ATP synthase subunit gamma [K02115]
  ctaF (V1499_08725): cytochrome c oxidase subunit IV [K02277; EC 7.1.1.9]
  qcrB (V1499_13735): quinol---cytochrome c reductase cytochrome b subunit, bacillus type [K03887; EC 7.1.1.8]

Name of this pathway: Metabolic pathways - Neobacillus oceani
KEGG pathway noce01100

[Modules complete in this genome]
  Lysine biosynthesis, DAP dehydrogenase pathway, aspartate => lysine (M00526)
  Lysine biosynthesis, DAP aminotransferase pathway, aspartate => lysine (M00527)
  Valine/isoleucine biosynthesis, pyruvate => valine / 2-oxobutanoate => isoleucine (M00019)
  Cysteine biosynthesis, serine => cysteine (M00021)
  Shikimate pathway, phosphoenolpyruvate + erythrose-4P => chorismate (M00022)
  Tryptophan biosynthesis, chorismate => tryptophan (M00023)
  Ornithine biosynthesis, glutamate => ornithine (M00028)
  De novo purine biosynthesis, PRPP + glutamine => IMP (M00048)
  Adenine ribonucleotide biosynthesis, IMP => ADP,ATP (M00049)
  Pyrimidine ribonucleotide biosynthesis, UMP => UDP/UTP,CDP/CTP (M00052)
  Methionine salvage pathway (M00034)
  beta-Oxidation, acyl-CoA synthesis (M00086)
  Formaldehyde assimilation, ribulose monophosphate pathway (M00345)
  Histidine degradation, histidine => N-formiminoglutamate => glutamate (M00045)
  Citrate cycle, first carbon oxidation, oxaloacetate => 2-oxoglutarate (M00010)
  Citrate cycle, second carbon oxidation, 2-oxoglutarate => oxaloacetate (M00011)
  Glycolysis, core module involving three-carbon compounds (M00002)
  Gluconeogenesis, oxaloacetate => fructose-6P (M00003)
  Glycolysis (Embden-Meyerhof pathway), glucose => pyruvate (M00001)
  Menaquinone biosynthesis, chorismate (+ polyprenyl-PP) => menaquinol (M00116)
  Pantothenate biosynthesis, valine/L-aspartate => pantothenate (M00119)
  Lysine biosynthesis, acetyl-DAP pathway, aspartate => lysine (M00525)
  Pentose phosphate pathway, non-oxidative phase, fructose-6P => ribose-5P (M00007)
  Coenzyme A biosynthesis, pantothenate => CoA (M00120)
  Heme biosynthesis, plants and bacteria, glutamate => heme (M00121)
  Cytochrome bc1 complex respiratory unit (M00151)
  Cytochrome c oxidase, prokaryotes (M00155)
  UDP-Glc biosynthesis, Glc => UDP-Glc (M00549)
  Galactose degradation, Leloir pathway, galactose => alpha-D-glucose-1P (M00632)
  Cytochrome aa3-600 menaquinol oxidase (M00416)
  Isoleucine biosynthesis, threonine => 2-oxobutanoate => isoleucine (M00570)
  F-type ATPase, prokaryotes and chloroplasts (M00157)
  Phosphate acetyltransferase-acetate kinase pathway, acetyl-CoA => acetate (M00579)
  Pentose phosphate pathway, archaea, fructose-6P => ribose-5P (M00580)
  Leucine biosynthesis, 2-oxoisovalerate => 2-oxoisocaproate (M00432)
  Fatty acid biosynthesis, elongation (M00083)
  CAM (Crassulacean acid metabolism), dark (M00168)
  Pyruvate oxidation, pyruvate => acetyl-CoA (M00307)
  Phosphatidylcholine (PC) biosynthesis, PE => PC (M00091)
  Glycogen biosynthesis, glucose-1P => glycogen/starch (M00854)
  Lipoic acid biosynthesis, animals and bacteria, octanoyl-ACP => dihydrolipoyl-H => dihydrolipoyl-E2 (M00883)
  Proline metabolism (M00972)
  UDP-GlcNAc biosynthesis, prokaryotes, Fru-6P => UDP-GlcNAc (M00909)
  Pyridoxal phosphate biosynthesis, R5P + glyceraldehyde-3P + glutamine => pyridoxal-P (M00916)
  UDP-MurNAc biosynthesis, Fru-6P => UDP-MurNAc (M00995)
  PreQ1 biosynthesis, GTP => 7-Aminomethyl-7-deazaguanine (M00988)
  UDP-ManNAcA biosynthesis, UDP-GlcNAc => UDP-ManNAcA (M01014)
